A KEGG organism pathway
Organism: Sulfitobacter sp. PM12 (Prokaryotes > Bacteria > Alphaproteobacteria > Sulfitobacter)
Derived from the reference map by orthology, which does not show that the pathway is active here.
Only part of this genome's gene assignments is listed here.

## Reaction sequence 1
1) Choline => Betaine aldehyde. Choline + Acceptor <=> Betaine aldehyde + Reduced acceptor (R01025, EC 1.1.99.1). Catalysed by choline dehydrogenase: betA (AADW22_06490).
2) Betaine aldehyde => Betaine. Betaine aldehyde + NAD+ + H2O <=> Betaine + NADH + 2 H+ (R02565, EC 1.2.1.8). Catalysed by betaine-aldehyde dehydrogenase: betB (AADW22_06485). Alternatively: Betaine aldehyde + NADP+ + H2O <=> Betaine + NADPH + 2 H+ (R02566, EC 1.2.1.8). Catalysed by betaine-aldehyde dehydrogenase: betB.

## Reaction sequence 2 (genes listed for only part of it)
1) Glycine + Lipoylprotein <=> [Protein]-S8-aminomethyldihydrolipoyllysine + CO2 (R03425, EC 1.4.4.2). Catalysed by glycine cleavage system P protein (glycine dehydrogenase): gcvP (AADW22_03905).
2) [Protein]-S8-aminomethyldihydrolipoyllysine + Tetrahydrofolate <=> Dihydrolipoylprotein + 5,10-Methylenetetrahydrofolate + Ammonia (R04125, EC 2.1.2.10). Catalysed by glycine cleavage system T protein (aminomethyltransferase): gcvT (AADW22_03895).
3) Dihydrolipoylprotein => Lipoylprotein. Reaction R03815.
4) From the substrate of step 2: Glycine + Tetrahydrofolate => Ammonia + 5,10-Methylenetetrahydrofolate. Glycine + Tetrahydrofolate + NAD+ <=> 5,10-Methylenetetrahydrofolate + Ammonia + CO2 + NADH + H+ (R01221, EC 1.4.1.27). Catalysed by glycine cleavage system P protein (glycine dehydrogenase): gcvP; glycine cleavage system T protein (aminomethyltransferase): gcvT; glycine cleavage system H protein: gcvH (AADW22_03900).

## Reaction sequence 3 (genes listed for only part of it)
1) Ectoine => N(alpha)-Acetyl-L-2,4-diaminobutyrate. Ectoine + H2O <=> N(alpha)-Acetyl-L-2,4-diaminobutyrate (R09800, EC 3.5.4.44). Catalysed by ectoine hydrolase: doeA (AADW22_05405).
2) N(alpha)-Acetyl-L-2,4-diaminobutyrate => L-2,4-Diaminobutanoate. N(alpha)-Acetyl-L-2,4-diaminobutyrate + H2O <=> L-2,4-Diaminobutanoate + Acetate (R09801, EC 3.5.1.125). Catalysed by N2-acetyl-L-2,4-diaminobutanoate deacetylase: doeB (AADW22_05400).
3) L-2,4-Diaminobutanoate => L-Aspartate 4-semialdehyde. Reaction R06977.
4) L-Aspartate 4-semialdehyde => L-Aspartate. Reaction R09805.

## Further reactions
- O-Phospho-L-homoserine => L-Threonine. O-Phospho-L-homoserine + H2O <=> L-Threonine + Orthophosphate (R01466, EC 4.2.3.1). Catalysed by threonine synthase: thrC (AADW22_04805).
- Glycine <=> L-Serine. 5,10-Methylenetetrahydrofolate + Glycine + H2O <=> Tetrahydrofolate + L-Serine (R00945, EC 2.1.2.1). Catalysed by glycine hydroxymethyltransferase: glyA (AADW22_13105).
- O-Phospho-L-serine => L-Serine. O-Phospho-L-serine + H2O <=> L-Serine + Orthophosphate (R00582, EC 3.1.3.3). Catalysed by phosphoserine phosphatase: serB (AADW22_01305).
- 5-Hydroxyectoine <=> (2S,3S)-2-Acetamido-3-hydroxy-4-aminobutyrate. 5-Hydroxyectoine + H2O <=> (2S,3S)-2-Acetamido-3-hydroxy-4-aminobutyrate (R13638, EC 3.5.4.44). Catalysed by ectoine hydrolase: doeA.
- (2S,3S)-2-Acetamido-3-hydroxy-4-aminobutyrate => 4-Amino-L-allothreonine. (2S,3S)-2-Acetamido-3-hydroxy-4-aminobutyrate + H2O <=> 4-Amino-L-allothreonine + Acetate (R13639, EC 3.5.1.125). Catalysed by N2-acetyl-L-2,4-diaminobutanoate deacetylase: doeB.
- Glycine => 5-Aminolevulinate. Succinyl-CoA + Glycine <=> 5-Aminolevulinate + CoA + CO2 (R00830, EC 2.3.1.37). Catalysed by 5-aminolevulinate synthase: hemA (AADW22_09045).
- L-Threonine => L-2-Amino-3-oxobutanoic acid. L-Threonine + NAD+ <=> L-2-Amino-3-oxobutanoic acid + NADH + H+ (R01465, EC 1.1.1.103). Catalysed by threonine 3-dehydrogenase: tdh (AADW22_14810).
- L-Serine => Phosphatidylserine. CDP-diacylglycerol + L-Serine <=> CMP + Phosphatidylserine (R01800, EC 2.7.8.8). Catalysed by CDP-diacylglycerol---serine O-phosphatidyltransferase: pssA (AADW22_03220).
- L-Serine => L-Tryptophan. L-Serine + Indoleglycerol phosphate <=> L-Tryptophan + D-Glyceraldehyde 3-phosphate + H2O (R02722, EC 4.2.1.20). Catalysed by tryptophan synthase alpha chain: trpA (AADW22_04480).
- D-Glycerate => 2-Phospho-D-glycerate. D-Glycerate + ATP <=> 2-Phospho-D-glycerate + ADP (R08572, EC 2.7.1.165). Catalysed by glycerate 2-kinase: AADW22_16515.
- 2-Phospho-D-glycerate <=> 3-Phospho-D-glycerate (R01518, EC 5.4.2.12). Catalysed by 2,3-bisphosphoglycerate-independent phosphoglycerate mutase: gpmI (AADW22_01055).

This pathway is Glycine, serine and threonine metabolism - Sulfitobacter sp. PM12.
KEGG pathway sulp00260
Class: Metabolism > Amino acid metabolism

Serine is derived from 3-phospho-D-glycerate, an intermediate of glycolysis, and glycine is derived from serine. Threonine is an essential amino acid, which animals cannot synthesize. In bacteria and plants, threonine is derived from aspartate.

## Modules complete in this genome
- Betaine biosynthesis, choline => betaine (M00555)
- Betaine degradation, bacteria, betaine => pyruvate (M00975)
